One subsystem of ecModel_batch (SysBioChalmers/EnzymeConstrained_humanModels), a genome-scale metabolic model of Homo sapiens: 230 reactions and 67 genes (part 2 of 2).

reaction | equation | compartment | EC | gene rule | PMID
(No2) | 7.5075e-05 prot_Q9NR34 [extracellular] + pmet_HMR_7308 [Golgi apparatus] → (alpha-D-mannosyl)7-beta-D-mannosyl-diacetylchitobiosyl-L-asparagine, isoform A (protein) [Golgi apparatus] + mannose [Golgi apparatus] | several | - | MAN1C1 | -
(No3) | 7.5075e-05 prot_Q9UKM7 [extracellular] + pmet_HMR_7308 [Golgi apparatus] → (alpha-D-mannosyl)7-beta-D-mannosyl-diacetylchitobiosyl-L-asparagine, isoform A (protein) [Golgi apparatus] + mannose [Golgi apparatus] | several | - | MAN1B1 | -
(No4) | 7.5075e-05 prot_O60476 [extracellular] + pmet_HMR_7308 [Golgi apparatus] → (alpha-D-mannosyl)7-beta-D-mannosyl-diacetylchitobiosyl-L-asparagine, isoform A (protein) [Golgi apparatus] + mannose [Golgi apparatus] | several | - | MAN1A2 | -
(arm) | (alpha-D-mannosyl)8-beta-D-mannosyl-diacetylchitobiosyl-L-asparagine (protein) + H2O → pmet_HMR_7309 | Golgi apparatus | - | MAN1A1 or MAN1C1 or MAN1B1 or MAN1A2 | -
(No1) | 7.5075e-05 prot_P33908 [extracellular] + pmet_HMR_7309 [Golgi apparatus] → (alpha-D-mannosyl)7-beta-D-mannosyl-diacetylchitobiosyl-L-asparagine, isoform C (protein) [Golgi apparatus] + mannose [Golgi apparatus] | several | - | MAN1A1 | -
(arm) | (alpha-D-mannosyl)7-beta-D-mannosyl-diacetylchitobiosyl-L-asparagine, isoform C (protein) + H2O → pmet_HMR_7314 | Golgi apparatus | - | MAN1A1 or MAN1C1 or MAN1B1 or MAN1A2 | -
(No1) | 7.5075e-05 prot_P33908 [extracellular] + pmet_HMR_7314 [Golgi apparatus] → (alpha-D-mannosyl)6-beta-D-mannosyl-diacetylchitobiosyl-L-asparagine (protein) (C) [Golgi apparatus] + mannose [Golgi apparatus] | several | - | MAN1A1 | -
(No2) | 7.5075e-05 prot_Q9NR34 [extracellular] + pmet_HMR_7314 [Golgi apparatus] → (alpha-D-mannosyl)6-beta-D-mannosyl-diacetylchitobiosyl-L-asparagine (protein) (C) [Golgi apparatus] + mannose [Golgi apparatus] | several | - | MAN1C1 | -
(No3) | 7.5075e-05 prot_Q9UKM7 [extracellular] + pmet_HMR_7314 [Golgi apparatus] → (alpha-D-mannosyl)6-beta-D-mannosyl-diacetylchitobiosyl-L-asparagine (protein) (C) [Golgi apparatus] + mannose [Golgi apparatus] | several | - | MAN1B1 | -
(No4) | 7.5075e-05 prot_O60476 [extracellular] + pmet_HMR_7314 [Golgi apparatus] → (alpha-D-mannosyl)6-beta-D-mannosyl-diacetylchitobiosyl-L-asparagine (protein) (C) [Golgi apparatus] + mannose [Golgi apparatus] | several | - | MAN1A2 | -
(No2) | 7.5075e-05 prot_Q9NR34 [extracellular] + pmet_HMR_7309 [Golgi apparatus] → (alpha-D-mannosyl)7-beta-D-mannosyl-diacetylchitobiosyl-L-asparagine, isoform C (protein) [Golgi apparatus] + mannose [Golgi apparatus] | several | - | MAN1C1 | -
(No3) | 7.5075e-05 prot_Q9UKM7 [extracellular] + pmet_HMR_7309 [Golgi apparatus] → (alpha-D-mannosyl)7-beta-D-mannosyl-diacetylchitobiosyl-L-asparagine, isoform C (protein) [Golgi apparatus] + mannose [Golgi apparatus] | several | - | MAN1B1 | -
(No4) | 7.5075e-05 prot_O60476 [extracellular] + pmet_HMR_7309 [Golgi apparatus] → (alpha-D-mannosyl)7-beta-D-mannosyl-diacetylchitobiosyl-L-asparagine, isoform C (protein) [Golgi apparatus] + mannose [Golgi apparatus] | several | - | MAN1A2 | -
(arm) | (alpha-D-mannosyl)7-beta-D-mannosyl-diacetylchitobiosyl-L-asparagine, isoform B (protein) + H2O → pmet_HMR_7311 | Golgi apparatus | - | MAN1A1 or MAN1C1 or MAN1B1 or MAN1A2 | -
(No1) | 7.5075e-05 prot_P33908 [extracellular] + pmet_HMR_7311 [Golgi apparatus] → (alpha-D-mannosyl)6-beta-D-mannosyl-diacetylchitobiosyl-L-asparagine (protein) (B1) [Golgi apparatus] + mannose [Golgi apparatus] | several | - | MAN1A1 | -
(arm) | (alpha-D-mannosyl)6-beta-D-mannosyl-diacetylchitobiosyl-L-asparagine (protein) (B1) + H2O → pmet_HMR_7316 | Golgi apparatus | - | MAN1A1 or MAN1C1 or MAN1B1 or MAN1A2 | -
(No1) | 7.5075e-05 prot_P33908 [extracellular] + pmet_HMR_7316 [Golgi apparatus] → (alpha-D-mannosyl)5-beta-D-mannosyl-diacetylchitobiosyl-L-asparagine (protein) (B1) [Golgi apparatus] + mannose [Golgi apparatus] | several | - | MAN1A1 | -
(arm) | (alpha-D-mannosyl)5-beta-D-mannosyl-diacetylchitobiosyl-L-asparagine (protein) (B1) + H2O → pmet_HMR_7321 | Golgi apparatus | - | MAN1A1 or MAN1C1 or MAN1B1 or MAN1A2 | -
(No1) | 7.5075e-05 prot_P33908 [extracellular] + pmet_HMR_7321 [Golgi apparatus] → (alpha-D-mannosyl)4-beta-D-mannosyl-diacetylchitobiosyl-L-asparagine (protein) [Golgi apparatus] + mannose [Golgi apparatus] | several | - | MAN1A1 | -
(No2) | 7.5075e-05 prot_Q9NR34 [extracellular] + pmet_HMR_7321 [Golgi apparatus] → (alpha-D-mannosyl)4-beta-D-mannosyl-diacetylchitobiosyl-L-asparagine (protein) [Golgi apparatus] + mannose [Golgi apparatus] | several | - | MAN1C1 | -
(No3) | 7.5075e-05 prot_Q9UKM7 [extracellular] + pmet_HMR_7321 [Golgi apparatus] → (alpha-D-mannosyl)4-beta-D-mannosyl-diacetylchitobiosyl-L-asparagine (protein) [Golgi apparatus] + mannose [Golgi apparatus] | several | - | MAN1B1 | -
(No4) | 7.5075e-05 prot_O60476 [extracellular] + pmet_HMR_7321 [Golgi apparatus] → (alpha-D-mannosyl)4-beta-D-mannosyl-diacetylchitobiosyl-L-asparagine (protein) [Golgi apparatus] + mannose [Golgi apparatus] | several | - | MAN1A2 | -
(No2) | 7.5075e-05 prot_Q9NR34 [extracellular] + pmet_HMR_7316 [Golgi apparatus] → (alpha-D-mannosyl)5-beta-D-mannosyl-diacetylchitobiosyl-L-asparagine (protein) (B1) [Golgi apparatus] + mannose [Golgi apparatus] | several | - | MAN1C1 | -
(No3) | 7.5075e-05 prot_Q9UKM7 [extracellular] + pmet_HMR_7316 [Golgi apparatus] → (alpha-D-mannosyl)5-beta-D-mannosyl-diacetylchitobiosyl-L-asparagine (protein) (B1) [Golgi apparatus] + mannose [Golgi apparatus] | several | - | MAN1B1 | -
(No4) | 7.5075e-05 prot_O60476 [extracellular] + pmet_HMR_7316 [Golgi apparatus] → (alpha-D-mannosyl)5-beta-D-mannosyl-diacetylchitobiosyl-L-asparagine (protein) (B1) [Golgi apparatus] + mannose [Golgi apparatus] | several | - | MAN1A2 | -
(No2) | 7.5075e-05 prot_Q9NR34 [extracellular] + pmet_HMR_7311 [Golgi apparatus] → (alpha-D-mannosyl)6-beta-D-mannosyl-diacetylchitobiosyl-L-asparagine (protein) (B1) [Golgi apparatus] + mannose [Golgi apparatus] | several | - | MAN1C1 | -
(No3) | 7.5075e-05 prot_Q9UKM7 [extracellular] + pmet_HMR_7311 [Golgi apparatus] → (alpha-D-mannosyl)6-beta-D-mannosyl-diacetylchitobiosyl-L-asparagine (protein) (B1) [Golgi apparatus] + mannose [Golgi apparatus] | several | - | MAN1B1 | -
(No4) | 7.5075e-05 prot_O60476 [extracellular] + pmet_HMR_7311 [Golgi apparatus] → (alpha-D-mannosyl)6-beta-D-mannosyl-diacetylchitobiosyl-L-asparagine (protein) (B1) [Golgi apparatus] + mannose [Golgi apparatus] | several | - | MAN1A2 | -
(arm) | (alpha-D-mannosyl)7-beta-D-mannosyl-diacetylchitobiosyl-L-asparagine, isoform B (protein) + H2O → pmet_HMR_7312 | Golgi apparatus | - | MAN1A1 or MAN1C1 or MAN1B1 or MAN1A2 | -
(No1) | 7.5075e-05 prot_P33908 [extracellular] + pmet_HMR_7312 [Golgi apparatus] → (alpha-D-mannosyl)6-beta-D-mannosyl-diacetylchitobiosyl-L-asparagine (protein) (B2) [Golgi apparatus] + mannose [Golgi apparatus] | several | - | MAN1A1 | -
(arm) | (alpha-D-mannosyl)6-beta-D-mannosyl-diacetylchitobiosyl-L-asparagine (protein) (B2) + H2O → pmet_HMR_7317 | Golgi apparatus | - | MAN1A1 or MAN1C1 or MAN1B1 or MAN1A2 | -
(No1) | 7.5075e-05 prot_P33908 [extracellular] + pmet_HMR_7317 [Golgi apparatus] → (alpha-D-mannosyl)5-beta-D-mannosyl-diacetylchitobiosyl-L-asparagine (protein) (B1) [Golgi apparatus] + mannose [Golgi apparatus] | several | - | MAN1A1 | -
(No2) | 7.5075e-05 prot_Q9NR34 [extracellular] + pmet_HMR_7317 [Golgi apparatus] → (alpha-D-mannosyl)5-beta-D-mannosyl-diacetylchitobiosyl-L-asparagine (protein) (B1) [Golgi apparatus] + mannose [Golgi apparatus] | several | - | MAN1C1 | -
(No3) | 7.5075e-05 prot_Q9UKM7 [extracellular] + pmet_HMR_7317 [Golgi apparatus] → (alpha-D-mannosyl)5-beta-D-mannosyl-diacetylchitobiosyl-L-asparagine (protein) (B1) [Golgi apparatus] + mannose [Golgi apparatus] | several | - | MAN1B1 | -
(No4) | 7.5075e-05 prot_O60476 [extracellular] + pmet_HMR_7317 [Golgi apparatus] → (alpha-D-mannosyl)5-beta-D-mannosyl-diacetylchitobiosyl-L-asparagine (protein) (B1) [Golgi apparatus] + mannose [Golgi apparatus] | several | - | MAN1A2 | -
(arm) | (alpha-D-mannosyl)6-beta-D-mannosyl-diacetylchitobiosyl-L-asparagine (protein) (B2) + H2O → pmet_HMR_7318 | Golgi apparatus | - | MAN1A1 or MAN1C1 or MAN1B1 or MAN1A2 | -
(No1) | 7.5075e-05 prot_P33908 [extracellular] + pmet_HMR_7318 [Golgi apparatus] → (alpha-D-mannosyl)5-beta-D-mannosyl-diacetylchitobiosyl-L-asparagine (protein) (B2) [Golgi apparatus] + mannose [Golgi apparatus] | several | - | MAN1A1 | -
(arm) | (alpha-D-mannosyl)5-beta-D-mannosyl-diacetylchitobiosyl-L-asparagine (protein) (B2) + H2O → pmet_HMR_7322 | Golgi apparatus | - | MAN1A1 or MAN1C1 or MAN1B1 or MAN1A2 | -
(No1) | 7.5075e-05 prot_P33908 [extracellular] + pmet_HMR_7322 [Golgi apparatus] → (alpha-D-mannosyl)4-beta-D-mannosyl-diacetylchitobiosyl-L-asparagine (protein) [Golgi apparatus] + mannose [Golgi apparatus] | several | - | MAN1A1 | -
(No2) | 7.5075e-05 prot_Q9NR34 [extracellular] + pmet_HMR_7322 [Golgi apparatus] → (alpha-D-mannosyl)4-beta-D-mannosyl-diacetylchitobiosyl-L-asparagine (protein) [Golgi apparatus] + mannose [Golgi apparatus] | several | - | MAN1C1 | -
(No3) | 7.5075e-05 prot_Q9UKM7 [extracellular] + pmet_HMR_7322 [Golgi apparatus] → (alpha-D-mannosyl)4-beta-D-mannosyl-diacetylchitobiosyl-L-asparagine (protein) [Golgi apparatus] + mannose [Golgi apparatus] | several | - | MAN1B1 | -
(No4) | 7.5075e-05 prot_O60476 [extracellular] + pmet_HMR_7322 [Golgi apparatus] → (alpha-D-mannosyl)4-beta-D-mannosyl-diacetylchitobiosyl-L-asparagine (protein) [Golgi apparatus] + mannose [Golgi apparatus] | several | - | MAN1A2 | -
(No2) | 7.5075e-05 prot_Q9NR34 [extracellular] + pmet_HMR_7318 [Golgi apparatus] → (alpha-D-mannosyl)5-beta-D-mannosyl-diacetylchitobiosyl-L-asparagine (protein) (B2) [Golgi apparatus] + mannose [Golgi apparatus] | several | - | MAN1C1 | -
(No3) | 7.5075e-05 prot_Q9UKM7 [extracellular] + pmet_HMR_7318 [Golgi apparatus] → (alpha-D-mannosyl)5-beta-D-mannosyl-diacetylchitobiosyl-L-asparagine (protein) (B2) [Golgi apparatus] + mannose [Golgi apparatus] | several | - | MAN1B1 | -
(No4) | 7.5075e-05 prot_O60476 [extracellular] + pmet_HMR_7318 [Golgi apparatus] → (alpha-D-mannosyl)5-beta-D-mannosyl-diacetylchitobiosyl-L-asparagine (protein) (B2) [Golgi apparatus] + mannose [Golgi apparatus] | several | - | MAN1A2 | -
(No2) | 7.5075e-05 prot_Q9NR34 [extracellular] + pmet_HMR_7312 [Golgi apparatus] → (alpha-D-mannosyl)6-beta-D-mannosyl-diacetylchitobiosyl-L-asparagine (protein) (B2) [Golgi apparatus] + mannose [Golgi apparatus] | several | - | MAN1C1 | -
(No3) | 7.5075e-05 prot_Q9UKM7 [extracellular] + pmet_HMR_7312 [Golgi apparatus] → (alpha-D-mannosyl)6-beta-D-mannosyl-diacetylchitobiosyl-L-asparagine (protein) (B2) [Golgi apparatus] + mannose [Golgi apparatus] | several | - | MAN1B1 | -
(No4) | 7.5075e-05 prot_O60476 [extracellular] + pmet_HMR_7312 [Golgi apparatus] → (alpha-D-mannosyl)6-beta-D-mannosyl-diacetylchitobiosyl-L-asparagine (protein) (B2) [Golgi apparatus] + mannose [Golgi apparatus] | several | - | MAN1A2 | -
(arm) | H2O + PA6 → pmet_HMR_7580 | extracellular | - | FUCA2 or FUCA1 | -
(No1) | pmet_HMR_7580 + 1.6244e-05 prot_Q9BTY2 → 6-deoxy-L-galactose + de-Fuc form of PA6 | extracellular | - | FUCA2 | -
(No2) | pmet_HMR_7580 + 1.6244e-05 prot_P04066 → 6-deoxy-L-galactose + de-Fuc form of PA6 | extracellular | - | FUCA1 | -
(arm) | H2O + PA6 → pmet_HMR_7582 | lysosome | - | FUCA2 or FUCA1 | -
(No1) | 1.6244e-05 prot_Q9BTY2 [extracellular] + pmet_HMR_7582 [lysosome] → 6-deoxy-L-galactose [lysosome] + de-Fuc form of PA6 [lysosome] | several | - | FUCA2 | -
(No1) | de-Fuc form of PA6 [lysosome] + H2O [lysosome] + 1.0684e-06 prot_P20933 [extracellular] → L-asparagine [lysosome] + de-Fuc form of PA6 (wo peptide linkage) [lysosome] | several | - | AGA | -
(No1) | de-Fuc form of PA6 (wo peptide linkage) [lysosome] + H2O [lysosome] + 0.00013175 prot_Q8NFI3 [extracellular] → de-Fuc, GlcNAc removed PA6 (wo peptide linkage) [lysosome] + N-acetylglucosamine [lysosome] | several | - | ENGASE | -
(arm) | de-Fuc, GlcNAc removed PA6 (wo peptide linkage) + 2 H2O → pmet_HMR_7576 | lysosome | - | CTSA or NEU3 or GLB1 or NEU4 or NEU1 | -
(No1) | pmet_HMR_7576 [lysosome] + 1.5632e-07 prot_P10619 [extracellular] → l2n2m2mn [lysosome] + 2 N-acetylneuraminate [lysosome] | several | - | CTSA | -
(arm) | 2 H2O + l2n2m2mn → pmet_HMR_7577 | lysosome | - | CTSA or GALNS or GLB1 or NEU1 | -
(No1) | 1.5632e-07 prot_P10619 [extracellular] + pmet_HMR_7577 [lysosome] → 2 galactose [lysosome] + n2m2mn [lysosome] | several | - | CTSA | -
(No2) | pmet_HMR_7577 [lysosome] + 5.1824e-05 prot_P34059 [extracellular] → 2 galactose [lysosome] + n2m2mn [lysosome] | several | - | GALNS | -
(No3) | 1.9069e-06 prot_P16278 [extracellular] + pmet_HMR_7577 [lysosome] → 2 galactose [lysosome] + n2m2mn [lysosome] | several | - | GLB1 | -
(No4) | 1.2077e-05 prot_Q99519 [extracellular] + pmet_HMR_7577 [lysosome] → 2 galactose [lysosome] + n2m2mn [lysosome] | several | - | NEU1 | -
(No2) | pmet_HMR_7576 [lysosome] + 1.2077e-05 prot_Q9UQ49 [extracellular] → l2n2m2mn [lysosome] + 2 N-acetylneuraminate [lysosome] | several | - | NEU3 | -
(No3) | 1.9069e-06 prot_P16278 [extracellular] + pmet_HMR_7576 [lysosome] → l2n2m2mn [lysosome] + 2 N-acetylneuraminate [lysosome] | several | - | GLB1 | -
(No4) | pmet_HMR_7576 [lysosome] + 1.2077e-05 prot_Q8WWR8 [extracellular] → l2n2m2mn [lysosome] + 2 N-acetylneuraminate [lysosome] | several | - | NEU4 | -
(No5) | pmet_HMR_7576 [lysosome] + 1.2077e-05 prot_Q99519 [extracellular] → l2n2m2mn [lysosome] + 2 N-acetylneuraminate [lysosome] | several | - | NEU1 | -
(No2) | 1.6244e-05 prot_P04066 [extracellular] + pmet_HMR_7582 [lysosome] → 6-deoxy-L-galactose [lysosome] + de-Fuc form of PA6 [lysosome] | several | - | FUCA1 | -
(No1) | H2O [lysosome] + n2m2nmasn [lysosome] + 1.0684e-06 prot_P20933 [extracellular] → L-asparagine [lysosome] + n2m2nm [lysosome] | several | - | AGA | -
(No1) | H2O [lysosome] + n2m2nm [lysosome] + 0.00013175 prot_Q8NFI3 [extracellular] → n2m2nmn [lysosome] + N-acetylglucosamine [lysosome] | several | - | ENGASE | -
(arm) | 3 H2O + n2m2nmn → pmet_HMR_7587 | lysosome | - | HEXB or HEXD or HEXA | -
(No1) | 2.0032e-07 prot_P07686 [extracellular] + pmet_HMR_7587 [lysosome] → (alpha-D-mannosyl)2-beta-D-mannosyl-N-acetylglucosamine [lysosome] + 3 N-acetylglucosamine [lysosome] | several | - | HEXB | -
(arm) | (alpha-D-mannosyl)2-beta-D-mannosyl-N-acetylglucosamine + 2 H2O → pmet_HMR_7428 | lysosome | - | MAN2B2 or MAN2B1 or MAN2C1 | -
(No1) | pmet_HMR_7428 [lysosome] + 1.294e-05 prot_Q9Y2E5 [extracellular] → beta-1,4-mannose-N-acetylglucosamine [lysosome] + 2 mannose [lysosome] | several | - | MAN2B2 | -
(No2) | pmet_HMR_7428 [lysosome] + 1.294e-05 prot_O00754 [extracellular] → beta-1,4-mannose-N-acetylglucosamine [lysosome] + 2 mannose [lysosome] | several | - | MAN2B1 | -
(No3) | pmet_HMR_7428 [lysosome] + 1.294e-05 prot_Q9NTJ4 [extracellular] → beta-1,4-mannose-N-acetylglucosamine [lysosome] + 2 mannose [lysosome] | several | - | MAN2C1 | -
(No2) | 2.0032e-07 prot_Q8WVB3 [extracellular] + pmet_HMR_7587 [lysosome] → (alpha-D-mannosyl)2-beta-D-mannosyl-N-acetylglucosamine [lysosome] + 3 N-acetylglucosamine [lysosome] | several | - | HEXD | -
(No3) | 2.0032e-07 prot_P06865 [extracellular] + pmet_HMR_7587 [lysosome] → (alpha-D-mannosyl)2-beta-D-mannosyl-N-acetylglucosamine [lysosome] + 3 N-acetylglucosamine [lysosome] | several | - | HEXA | -
HMR 7255 | dehydrodolichol-diphosphate → dolichyl-diphosphate | cytosol | - | - | -
(No1) | dolichyl-diphosphate [cytosol] + H2O [cytosol] + 1.1574e-06 prot_Q86YN1 [extracellular] → dolichyl-phosphate [cytosol] + Pi [cytosol] | several | - | DOLPP1 | -
Dolichyl-Diphosphooligosaccharide:Protein-L-Asparagine Oligopolysaccharidotransferase (Uterus) | L-asparagine + 0.1 (Alpha-D-Glucosyl)3-(Alpha-D-Mannosyl)8-Beta-D-Mannosyl-Diacetylchitobiosyldiphosphodolichol, Human Uterine Homolog → (alpha-D-Glucosyl)3-(alpha-D-mannosyl)8-beta-D-mannosyl-diacetylchitobiosyl-L-asparagine (protein) + H+ + 0.1 Dolichol Diphosphate, Human Uterine Homolog | endoplasmic reticulum | 2.4.1.119 | RPN2 or DAD1 or RPN1 or DDOST | -
Dolichyl-Diphosphate Phosphohydrolase, Human (Uterus) (No1) | H2O [endoplasmic reticulum] + 0.1 Dolichol Diphosphate, Human Uterine Homolog [endoplasmic reticulum] + 1.1574e-06 prot_Q86YN1 [extracellular] → H+ [endoplasmic reticulum] + Pi [endoplasmic reticulum] + 0.1 Dolichyl Phosphate [endoplasmic reticulum] | several | - | DOLPP1 | -
Dolichyl-Phosphate-Glucose-Glycolipid Alpha-Glucosyltransferase (Uterus) (No1) | H2O [endoplasmic reticulum] + 0.1 Dolichyl Phosphate [endoplasmic reticulum] + 5.0875e-08 prot_Q5BKT4 [extracellular] → Pi [endoplasmic reticulum] + 0.1 Dolichol, Human Uterine Homolog [endoplasmic reticulum] | several | - | ALG10 | -
Dolichol Diffusion, Human (Uterus) | 0.1 Dolichol, Human Uterine Homolog [endoplasmic reticulum] → 0.1 Dolichol, Human Uterine Homolog [cytosol] | several | 3.6.1.43 | - | -
Dolichol Kinase, Human (Uterus) | CTP + 0.1 Dolichol, Human Uterine Homolog → CDP + H+ + 0.1 Dolichyl Phosphate | cytosol | 2.7.1.108 | - | -
Dolichyl-Phosphate-Mannose-Glycolipid Alpha-Mannosyltransferase (Uterus) (No1) | GDP-mannose [cytosol] + 0.1 Dolichyl Phosphate [cytosol] + 95.7854 prot_Q9BV10 [extracellular] → GDP [cytosol] + 0.1 Dolichyl Phosphate D-Mannose, Human Uterine Homolog [cytosol] | several | - | ALG12 | -
Dolichol-Phosphate Mannose Flippase (Uterus) | 0.1 Dolichyl Phosphate D-Mannose, Human Uterine Homolog [cytosol] → 0.1 Dolichyl Phosphate D-Mannose, Human Uterine Homolog [endoplasmic reticulum] | several | 3.1.4.48 | - | -
Dolichol-Phosphate Phosphohydrolase, Human (Uterus) | 0.1 Dolichyl Phosphate D-Mannose, Human Uterine Homolog + 0.1 (Alpha-D-Mannosyl)4-Beta-D-Mannosyl-Diacetylchitobiosyldiphosphodolichol, Human Uterine Homolog → H+ + 0.1 Dolichyl Phosphate + 0.1 (Alpha-D-Mannosyl)5-Beta-D-Mannosyl-Diacetylchitobiosyldiphosphodolichol, Human Uterine Homolog | endoplasmic reticulum | 3.1.3.51 | - | -
Dolichyl-Phosphate D-Mannosyltransferase (Uterus) (arm) | 0.1 Dolichyl Phosphate D-Mannose, Human Uterine Homolog + 0.1 (Alpha-D-Mannosyl)5-Beta-D-Mannosyl-Diacetylchitobiosyldiphosphodolichol, Human Uterine Homolog → pmet_DOLPMT_U | endoplasmic reticulum | - | DPM1 or DPM2 or DPM3 | -
Dolichyl-Phosphate D-Mannosyltransferase (Uterus) (No1) | 95.7854 prot_O60762 [extracellular] + pmet_DOLPMT_U [endoplasmic reticulum] → H+ [endoplasmic reticulum] + 0.1 Dolichyl Phosphate [endoplasmic reticulum] + 0.1 (Alpha-D-Mannosyl)6-Beta-D-Mannosyl-Diacetylchitobiosyldiphosphodolichol, Human Uterine Homolog [endoplasmic reticulum] | several | - | DPM1 | -
Dolichyl-Phosphate-Mannose-Glycolipid Alpha-Mannosyltransferase (Uterus) (No1) | 0.1 Dolichyl Phosphate D-Mannose, Human Uterine Homolog [endoplasmic reticulum] + 0.1 (Alpha-D-Mannosyl)6-Beta-D-Mannosyl-Diacetylchitobiosyldiphosphodolichol, Human Uterine Homolog [endoplasmic reticulum] + 5.0875e-08 prot_Q92685 [extracellular] → H+ [endoplasmic reticulum] + 0.1 Dolichyl Phosphate [endoplasmic reticulum] + 0.1 (Alpha-D-Mannosyl)7-Beta-D-Mannosyl-Diacetylchitobiosyldiphosphodolichol, Human Uterine Homolog [endoplasmic reticulum] | several | - | ALG3 | -
Dolichyl-Phosphate-Mannose-Glycolipid Alpha-Mannosyltransferase (Uterus) | 0.1 Dolichyl Phosphate D-Mannose, Human Uterine Homolog + 0.1 (Alpha-D-Mannosyl)7-Beta-D-Mannosyl-Diacetylchitobiosyldiphosphodolichol, Human Uterine Homolog → H+ + 0.1 Dolichyl Phosphate + 0.1 (Alpha-D-Mannosyl)8-Beta-D-Mannosyl-Diacetylchitobiosyldiphosphodolichol, Human Uterine Homolog | endoplasmic reticulum | 2.4.1.130 | - | -
Dolichol Phosphate Flippase (Uterus) | 0.1 Dolichyl Beta-D-Glucosyl Phosphate, Human Uterine Homolog + 0.1 (Alpha-D-Mannosyl)8-Beta-D-Mannosyl-Diacetylchitobiosyldiphosphodolichol, Human Uterine Homolog → H+ + 0.1 Dolichyl Phosphate + 0.1 Alpha-D-Glucosyl-(Alpha-D-Mannosyl)8-Beta-D-Mannosyl-Diacetylchitobiosyldiphosphodolichol, Human Uterine Homolog | endoplasmic reticulum | - | - | -
Dolichyl-Phosphate-Glucose-Glycolipid Alpha-Glucosyltransferase (Uterus) (No1) | 0.1 Dolichyl Beta-D-Glucosyl Phosphate, Human Uterine Homolog [endoplasmic reticulum] + 0.1 Alpha-D-Glucosyl-(Alpha-D-Mannosyl)8-Beta-D-Mannosyl-Diacetylchitobiosyldiphosphodolichol, Human Uterine Homolog [endoplasmic reticulum] + 5.0875e-08 prot_Q9Y672 [extracellular] → H+ [endoplasmic reticulum] + 0.1 Dolichyl Phosphate [endoplasmic reticulum] + 0.1 (Alpha-D-Glucosyl)2-(Alpha-D-Mannosyl)8-Beta-D-Mannosyl-Diacetylchitobiosyldiphosphodolichol, Human Uterine Homolog [endoplasmic reticulum] | several | - | ALG6 | -
Dolichyl-Phosphate-Glucose-Glycolipid Alpha-Glucosyltransferase (Uterus) (No1) | 0.1 Dolichyl Beta-D-Glucosyl Phosphate, Human Uterine Homolog [endoplasmic reticulum] + 0.1 (Alpha-D-Glucosyl)2-(Alpha-D-Mannosyl)8-Beta-D-Mannosyl-Diacetylchitobiosyldiphosphodolichol, Human Uterine Homolog [endoplasmic reticulum] + 5.0875e-08 prot_Q9BVK2 [extracellular] → H+ [endoplasmic reticulum] + 0.1 Dolichyl Phosphate [endoplasmic reticulum] + 0.1 (Alpha-D-Glucosyl)3-(Alpha-D-Mannosyl)8-Beta-D-Mannosyl-Diacetylchitobiosyldiphosphodolichol, Human Uterine Homolog [endoplasmic reticulum] | several | - | ALG8 | -
Dolichyl-Phosphate D-Mannosyltransferase (Uterus) (No2) | 95.7854 prot_O94777 [extracellular] + pmet_DOLPMT_U [endoplasmic reticulum] → H+ [endoplasmic reticulum] + 0.1 Dolichyl Phosphate [endoplasmic reticulum] + 0.1 (Alpha-D-Mannosyl)6-Beta-D-Mannosyl-Diacetylchitobiosyldiphosphodolichol, Human Uterine Homolog [endoplasmic reticulum] | several | - | DPM2 | -
Dolichyl-Phosphate D-Mannosyltransferase (Uterus) (No3) | 95.7854 prot_Q9P2X0 [extracellular] + pmet_DOLPMT_U [endoplasmic reticulum] → H+ [endoplasmic reticulum] + 0.1 Dolichyl Phosphate [endoplasmic reticulum] + 0.1 (Alpha-D-Mannosyl)6-Beta-D-Mannosyl-Diacetylchitobiosyldiphosphodolichol, Human Uterine Homolog [endoplasmic reticulum] | several | - | DPM3 | -
UDP-GlcNac:Dolichol-Phosphate GlcNac Phosphotransferase (Uterus) (No1) | UDP-N-acetylglucosamine [cytosol] + 0.1 Dolichyl Phosphate [cytosol] + 0.00017921 prot_Q9H3H5 [extracellular] → UMP [cytosol] + 0.1 N-Acetyl-D-Glucosaminyldiphosphodolichol, Human Uterine Homolog [cytosol] | several | - | DPAGT1 | -
UDP-GlcNac:N-Acetyl-D-Glucosaminyl Diphosphodolichol N-Acetyl-D-Glucosaminyltransferase (Uterus) | UDP-N-acetylglucosamine + 0.1 N-Acetyl-D-Glucosaminyldiphosphodolichol, Human Uterine Homolog → H+ + UDP + 0.1 N,N-Diacetylchitobiosyldiphosphodolichol, Human Uterine Homolog | cytosol | 2.4.1.141 | - | -
GDPmannose:Chitobiosyldiphosphodolichol Beta-D-Mannosyltransferase (Uterus) (No1) | GDP-mannose [cytosol] + 0.1 N,N-Diacetylchitobiosyldiphosphodolichol, Human Uterine Homolog [cytosol] + 95.7854 prot_Q9BT22 [extracellular] → GDP [cytosol] + H+ [cytosol] + 0.1 Beta-D-Mannosyldiacetylchitobiosyldiphosphodolichol, Human Uterine Homolog [cytosol] | several | - | ALG1 | -
Glycolipid 1, 3-Alpha-D-Mannosyltransferase (Uterus) (No1) | GDP-mannose [cytosol] + 0.1 Beta-D-Mannosyldiacetylchitobiosyldiphosphodolichol, Human Uterine Homolog [cytosol] + 95.7854 prot_Q9H553 [extracellular] → GDP [cytosol] + H+ [cytosol] + 0.1 Alpha-D-Mannosyl-Beta-D-Mannosyl-Diacylchitobiosyldiphosphodolichol, Human Uterine Homolog [cytosol] | several | - | ALG2 | -
Glycolipid 1, 6-Alpha-D-Mannosyltransferase (Uterus) | GDP-mannose + 0.1 Alpha-D-Mannosyl-Beta-D-Mannosyl-Diacylchitobiosyldiphosphodolichol, Human Uterine Homolog → GDP + H+ + 0.1 (Alpha-D-Mannosyl)2-Beta-D-Mannosyl-Diacetylchitobiosyldiphosphodolichol, Human Uterine Homolog | cytosol | 2.4.1.38 | - | -
Glycolipid 1, 2-Alpha-D-Mannosyltransferase (Uterus) | GDP-mannose + 0.1 (Alpha-D-Mannosyl)2-Beta-D-Mannosyl-Diacetylchitobiosyldiphosphodolichol, Human Uterine Homolog → GDP + H+ + 0.1 (Alpha-D-Mannosyl)3-Beta-D-Mannosyl-Diacetylchitodiphosphodolichol, Human Uterine Homolog | cytosol | 2.4.1.131 | - | -
Glycolipid 1, 2-Alpha-D-Mannosyltransferase (Uterus) | GDP-mannose + 0.1 (Alpha-D-Mannosyl)3-Beta-D-Mannosyl-Diacetylchitodiphosphodolichol, Human Uterine Homolog → GDP + H+ + 0.1 (Alpha-D-Mannosyl)4-Beta-D-Mannosyl-Diacetylchitobiosyldiphosphodolichol, Human Uterine Homolog | cytosol | 2.4.1.131 | - | -
Transport of (Alpha-D-Mannosyl)4-Beta-D-Mannosyl-Diacetylchitobiosyldiphosphodolichol Flippase | (Alpha-D-Mannosyl)4-Beta-D-Mannosyl-Diacetylchitobiosyldiphosphodolichol, Human Uterine Homolog [cytosol] → (Alpha-D-Mannosyl)4-Beta-D-Mannosyl-Diacetylchitobiosyldiphosphodolichol, Human Uterine Homolog [endoplasmic reticulum] | several | - | - | -
UDPglucose:Dolichyl-Phosphate Beta-D-Glucosyltransferase (Uterus) (No1) | UDP-glucose [cytosol] + 0.1 Dolichyl Phosphate [cytosol] + 3.858e-06 prot_Q9Y673 [extracellular] → UDP [cytosol] + 0.1 Dolichyl Beta-D-Glucosyl Phosphate, Human Uterine Homolog [cytosol] | several | - | ALG5 | -
Dolichyl Beta-D-Glucosyl Phosphate Flippase (Uterus) | 0.1 Dolichyl Beta-D-Glucosyl Phosphate, Human Uterine Homolog [cytosol] → 0.1 Dolichyl Beta-D-Glucosyl Phosphate, Human Uterine Homolog [endoplasmic reticulum] | several | - | - | -
Dolichol Diffusion, Human (Uterus) (reversible) | 0.1 Dolichol, Human Uterine Homolog [cytosol] → 0.1 Dolichol, Human Uterine Homolog [endoplasmic reticulum] | several | 3.6.1.43 | - | -
(arm) | PPi + trans,trans,cis-geranyl-geranyl-pp → pmet_HMR_1532 | cytosol | - | GGPS1 or FDPS | -
(No1) | pmet_HMR_1532 [cytosol] + 2.8935e-08 prot_O95749 [extracellular] → dimethylallyl-PP [cytosol] + farnesyl-PP [cytosol] | several | - | GGPS1 | -
(reversible) (arm) | dimethylallyl-PP + farnesyl-PP → pmet_HMR_1532_REV | cytosol | - | GGPS1 or FDPS | -
(reversible) (No1) | 2.8935e-08 prot_O95749 [extracellular] + pmet_HMR_1532_REV [cytosol] → PPi [cytosol] + trans,trans,cis-geranyl-geranyl-pp [cytosol] | several | - | GGPS1 | -
(No1) | isopentenyl-pPP [cytosol] + 17.6 trans,trans,cis-geranyl-geranyl-pp [cytosol] + 2.8935e-08 prot_Q86SQ9 [extracellular] → 0.1 dehydrodolichol-diphosphate [cytosol] + 17.6 PPi [cytosol] | several | - | DHDDS | -
(reversible) (No2) | 0.00024428 prot_P14324 [extracellular] + pmet_HMR_1532_REV [cytosol] → PPi [cytosol] + trans,trans,cis-geranyl-geranyl-pp [cytosol] | several | - | FDPS | -
(No2) | pmet_HMR_1532 [cytosol] + 0.00024428 prot_P14324 [extracellular] → dimethylallyl-PP [cytosol] + farnesyl-PP [cytosol] | several | - | FDPS | -

Subsystem: N-glycan metabolism